Purine and Pyrimidine Biosynthesis in an organism or community that the file does not name
Subsystem of SRR9221952.asm1 (Gibbons-Lab/2021_microbiome_course_data), a genome-scale metabolic model of an organism or community that the file does not name. It holds 29 reactions and 30 genes.
The model file names no subsystems; reactions are grouped by the subsystem or pathway that their identifiers have in BiGG, VMH, KEGG or MetaCyc, so a group may be only a fragment of its pathway.

1. Adenylosuccinate synthase, EC 6.3.4.4
   L-Aspartate + GTP + IMP → N6-(1,2-Dicarboxyethyl)-AMP + GDP + 2 H+ + Phosphate  (cytosol)
   Genes: k141_277_1 or k141_91_5
   Rhea 15753, 15754; KEGG R01135; MetaNetX MNXR95495

2. Adenylsuccinate lyase, EC 4.3.2.2
   N6-(1,2-Dicarboxyethyl)-AMP ⇌ AMP + Fumarate  (cytosol)
   Genes: k141_91_10
   Rhea 16853, 16854; KEGG R01083; MetaNetX MNXR95493

3. Adenylosuccinate lyase, EC 4.3.2.2
   (S)-2-[5-Amino-1-(5-phospho-D-ribosyl)imidazole-4-carboxamido]succinate ⇌ 5-Amino-1-(5-Phospho-D-ribosyl)imidazole-4-carboxamide + Fumarate  (cytosol)
   Genes: k141_91_10
   Rhea 23920, 23921; KEGG R04559; MetaNetX MNXR108966

4. Phosphoribosylaminoimidazolecarboxamide formyltransferase, EC 2.1.2.3
   10-Formyltetrahydrofolate + 5-Amino-1-(5-Phospho-D-ribosyl)imidazole-4-carboxamide ⇌ 5-Formamido-1-(5-phospho-D-ribosyl)imidazole-4-carboxamide + 5,6,7,8-Tetrahydrofolate  (cytosol)
   Genes: k141_106_83
   Rhea 22192, 22193; KEGG R04560; MetaNetX MNXR95639

5. IMP cyclohydrolase, EC 2.1.2.3, 3.5.4.10
   H2O + IMP ⇌ 5-Formamido-1-(5-phospho-D-ribosyl)imidazole-4-carboxamide  (cytosol)
   Genes: k141_106_83
   Rhea 18445, 18446; KEGG R01127; MetaNetX MNXR100783

6. Phosphoribosylglycinamide formyltransferase, EC 2.1.2.2
   10-Formyltetrahydrofolate + N1-(5-Phospho-D-ribosyl)glycinamide ⇌ N2-Formyl-N1-(5-phospho-D-ribosyl)glycinamide + H+ + 5,6,7,8-Tetrahydrofolate  (cytosol)
   Genes: k141_106_81 or k141_106_82 or k141_106_84 or k141_1348_2
   Rhea 15053, 15054; KEGG R04325; MetaNetX MNXR99623

7. Phosphoribosylformylglycinamidine synthase, EC 6.3.5.3
   ATP + N2-Formyl-N1-(5-phospho-D-ribosyl)glycinamide + L-Glutamine + H2O → ADP + 2-(Formamido)-N1-(5-phospho-D-ribosyl)acetamidine + L-Glutamate + 2 H+ + Phosphate  (cytosol)
   Genes: k141_106_78
   Rhea 17129, 17130; MetaNetX MNXR138721

8. Phosphoribosylaminoimidazole synthase, EC 6.3.3.1
   ATP + 2-(Formamido)-N1-(5-phospho-D-ribosyl)acetamidine → ADP + 5-amino-1-(5-phospho-D-ribosyl)imidazole + H+ + Phosphate  (cytosol)
   Genes: k141_106_81 or k141_106_84
   Rhea 23032, 23033; MetaNetX MNXR138720

9. Phosphoribosylaminoimidazole carboxylase, EC 6.3.4.18
   5-amino-1-(5-phospho-D-ribosyl)imidazole + ATP + Bicarbonate → 5-phosphoribosyl-5-carboxyaminoimidazole + ADP + H+ + Phosphate  (cytosol)
   Genes: k141_106_76 or k141_106_77
   Rhea 19317, 19318; MetaNetX MNXR95644

10. Phosphoribosylaminoimidazole carboxylase (mutase rxn), EC 5.4.99.18
   5-amino-1-(5-phospho-D-ribosyl)imidazole-4-carboxylate ⇌ 5-phosphoribosyl-5-carboxyaminoimidazole  (cytosol)
   Genes: k141_106_76
   Rhea 13193, 13194; KEGG R07405; MetaNetX MNXR95645

11. Fumarate dependent DHORD, EC 1.3.98.1
   (S)-Dihydroorotate + Fumarate → Orotate + Succinate  (cytosol)
   Genes: k141_1316_60
   Rhea 30059, 30060; KEGG R01867; MetaNetX MNXR97425

12. Orotate phosphoribosyltransferase, EC 2.4.2.10
   Orotidine 5'-phosphate + Diphosphate ⇌ Orotate + 5-Phospho-alpha-D-ribose 1-diphosphate  (cytosol)
   Genes: k141_1316_67
   Rhea 10380, 10381; KEGG R01870; MetaNetX MNXR102231

13. Glutamine phosphoribosyldiphosphate amidotransferase, EC 2.4.2.14
   L-Glutamine + H2O + 5-Phospho-alpha-D-ribose 1-diphosphate → L-Glutamate + Diphosphate + 5-Phospho-beta-D-ribosylamine  (cytosol)
   Genes: k141_106_80
   Rhea 14905, 14906; KEGG R01072; MetaNetX MNXR100287

14. Phosphoribosylglycinamide synthase, EC 6.3.4.13
   ATP + Glycine + 5-Phospho-beta-D-ribosylamine ⇌ ADP + N1-(5-Phospho-D-ribosyl)glycinamide + H+ + Phosphate  (cytosol)
   Genes: k141_106_81 or k141_106_84
   KEGG R04144; MetaNetX MNXR103139

15. GAR transformylase-T, EC 2.1.2.-
   ATP + Formate + N1-(5-Phospho-D-ribosyl)glycinamide → ADP + N2-Formyl-N1-(5-phospho-D-ribosyl)glycinamide + H+ + Phosphate  (cytosol)
   Genes: k141_106_77 or k141_106_82
   Rhea 24829, 24830; KEGG R06974; MetaNetX MNXR100042

16. Aspartate carbamoyltransferase, EC 2.1.3.2
   L-Aspartate + Carbamoyl phosphate → N-Carbamoyl-L-aspartate + H+ + Phosphate  (cytosol)
   Genes: k141_1316_55 or k141_1316_58 or (k141_1316_55 and k141_1316_56)
   Rhea 20013, 20014; KEGG R01397; MetaNetX MNXR96080

17. Dihydroorotase, EC 3.5.2.3
   (S)-Dihydroorotate + H2O ⇌ N-Carbamoyl-L-aspartate + H+  (cytosol)
   Genes: k141_1316_55 or k141_1316_56
   Rhea 24296, 24297; KEGG R01993; MetaNetX MNXR97428

18. CTP synthase (glutamine), EC 6.3.4.2
   ATP + L-Glutamine + H2O + UTP → ADP + CTP + L-Glutamate + 2 H+ + Phosphate  (cytosol)
   Genes: k141_91_1
   Rhea 26426, 26427; KEGG R00573; MetaNetX MNXR96945

19. Dihydoorotic acid dehydrogenase (quinone8)
   (S)-Dihydroorotate + Ubiquinone-8 → Orotate + Ubiquinol-8  (cytosol)
   Genes: k141_1316_59 or k141_1316_60 or (k141_1316_59 and k141_1316_60)
   Rhea 28687, 28688; MetaNetX MNXR97418

20. Dihydroorotic acid (menaquinone-8)
   (S)-Dihydroorotate + Menaquinone 8 → Menaquinol 8 + Orotate  (cytosol)
   Genes: k141_1316_60 or (k141_1316_59 and k141_1316_60)
   Rhea 29199, 29200; MetaNetX MNXR97421

21. Dihydoorotic acid dehydrogenase  irreversible, EC 1.3.99.11
   (S)-Dihydroorotate + O2 → Hydrogen peroxide + Orotate  (cytosol)
   Genes: k141_1316_59 and k141_1316_60
   Rhea 15441, 15442; MetaNetX MNXR97426

22. IMP dehydrogenase, EC 1.1.1.205
   H2O + IMP + NAD+ → H+ + NADH + Xanthosine 5'-phosphate  (cytosol)
   Genes: k141_106_74
   Rhea 11708, 11709; KEGG R01130; MetaNetX MNXR100830

23. GMP synthase, EC 6.3.5.2
   ATP + Ammonium + Xanthosine 5'-phosphate → AMP + GMP + 2 H+ + Diphosphate  (cytosol)
   Genes: k141_1316_40
   Rhea 18301, 18302; KEGG R01230; MetaNetX MNXR100383

24. Guanylate kinase  GMPdATP, EC 2.7.4.8
   DATP + GMP ⇌ DADP + GDP  (cytosol)
   Genes: k141_920_115
   MetaNetX MNXR100145

25. GMP synthase, EC 6.3.5.2
   ATP + L-Glutamine + H2O + Xanthosine 5'-phosphate → AMP + L-Glutamate + GMP + 2 H+ + Diphosphate  (cytosol)
   Genes: k141_1316_40
   Rhea 11680, 11681; KEGG R01231; MetaNetX MNXR100384

26. Orotidine-5'-phosphate decarboxylase, EC 4.1.1.23
   H+ + Orotidine 5'-phosphate → CO2 + UMP  (cytosol)
   Genes: k141_1316_66 or k141_1316_67
   Rhea 11596, 11597; KEGG R00965; MetaNetX MNXR102190

27. Phosphoribosylaminoimidazolesuccinocarboxamide synthase, EC 6.3.2.6
   5-amino-1-(5-phospho-D-ribosyl)imidazole-4-carboxylate + L-Aspartate + ATP → (S)-2-[5-Amino-1-(5-phospho-D-ribosyl)imidazole-4-carboxamido]succinate + ADP + H+ + Phosphate  (cytosol)
   Genes: k141_106_79
   Rhea 22628, 22629; KEGG R04591; MetaNetX MNXR108987

28. Pseudouridine kinase
   ATP + Pseudouridine → ADP + H+ + Pseudouridine 5 phosphate  (cytosol)
   Genes: k141_31_93

29. YUMP synthetase
   Alpha-D-Ribose 5-phosphate + Uracil ⇌ H2O + Pseudouridine 5 phosphate  (cytosol)
   Genes: k141_609_21 or (k141_1381_34 and k141_609_21) or (k141_409_65 and k141_45_17 and k141_920_138)
   MetaNetX MNXR103310

Genes: k141_91_10, k141_277_1, k141_91_5, k141_106_83, k141_106_76, k141_106_77, k141_1316_55, k141_1316_58, k141_1316_56, k141_91_1, k141_1316_59, k141_1316_60, k141_106_81, k141_106_82, k141_106_84, k141_1348_2, k141_920_115, k141_106_80, k141_1316_40, k141_106_74, k141_1316_66, k141_1316_67, k141_106_79, k141_106_78, k141_31_93, k141_609_21, k141_1381_34, k141_409_65, k141_45_17, k141_920_138